2702.173 (emmamglass/Gardnerella_Pangenome): Pentose phosphate pathway
Organism: Gardnerella vaginalis
13 reactions and 17 genes.
The model file names no subsystems; reactions are grouped by the subsystem or pathway that their identifiers have in BiGG, VMH, KEGG or MetaCyc, so a group may be only a fragment of its pathway.
Identifiers like svi:Svir_18020 are KEGG genes, often of other species, which seem to stand in for this genome's matching genes.

1. Ribokinase, EC 2.7.1.15
   D-Ribose + ATP <-> ribose-5-phosphate + ADP + H+  (cytosol)
   Genes: svi:Svir_18020 or gva:HMPREF0424_1334 or mbj:KQ51_01759 or phau:PH4a_17015

2. 5-phosphoribose isomerase, EC 5.3.1.6
   ribose-5-phosphate <-> D-Ribulose5-phosphate  (cytosol)
   Genes: gva:HMPREF0424_0296

3. Phosphogluconate Dehydrogenase (Decarboxylating), EC 1.1.1.351, 1.1.1.44
   6-Phospho-D-gluconate + NADP <-> CO2 + D-Ribulose5-phosphate + NADPH  (cytosol)
   Genes: gva:HMPREF0424_0180 or snu:SPNA45_01674

4. Erythrose-4-Phosphate Epimerase, EC 5.1.3.1
   D-Ribulose5-phosphate <-> D-Xylulose5-phosphate  (cytosol)
   Genes: gva:HMPREF0424_0803

5. D-Xylulose 5-Phosphate D-Glyceraldehyde-3-Phosphate-Lyase (Adding Phosphate; Acetyl-Phosphate-Forming), EC 4.1.2.22, 4.1.2.9
   D-Xylulose5-phosphate + Phosphate -> H2O + Glyceraldehyde3-phosphate + Acetylphosphate  (cytosol)
   Genes: gvg:HMPREF0421_20576

6. Transaldolase, EC 2.2.1.2
   Sedoheptulose7-phosphate + Glyceraldehyde3-phosphate <-> D-Erythrose4-phosphate + D-fructose-6-phosphate  (cytosol)
   Genes: gva:HMPREF0424_0903

7. D-Fructose 6-phosphate:D-glyceraldehyde-3-phosphate glycolaldehyde transferase, EC 2.2.1.1
   D-Xylulose5-phosphate + D-Erythrose4-phosphate <-> Glyceraldehyde3-phosphate + 6-O-phosphonato-beta-D-fructofuranose  (cytosol)
   Genes: gva:HMPREF0424_0902

8. Transketolase, EC 2.2.1.1
   D-Xylulose5-phosphate + alpha-D-Ribose 5-phosphate <-> Glyceraldehyde3-phosphate + Sedoheptulose7-phosphate  (cytosol)
   Genes: gva:HMPREF0424_0902

9. 5-phosphoribose pyrophosphorylase, EC 2.7.6.1
   ATP + ribose-5-phosphate <-> AMP + H+ + PRPP  (cytosol)
   Genes: gva:HMPREF0424_1175 or gva:HMPREF0424_1015

10. Deoxyribokinase, EC 2.7.1.15
   deoxyribose-5-phosphate + ADP + H+ <-> Thyminose + ATP  (cytosol)
   Genes: svi:Svir_18020 or gva:HMPREF0424_1334 or mbj:KQ51_01759 or phau:PH4a_17015

11. Phosphoglucomutase, EC 5.4.2.2, 5.4.2.7
   Ribose 1-phosphate <-> alpha-D-Ribose 5-phosphate  (cytosol)
   Genes: gvh:HMPREF9231_1168 or stur:STURON_00823

12. 6-phosphoglucose dehydrogenase, EC 1.1.1.49
   NADP + beta-D-Glucose 6-phosphate <-> NADPH + H+ + 6-phospho-D-glucono-1-5-lactone  (cytosol)
   Genes: gva:HMPREF0424_0185

13. 6-Phosphogluconolactonase, EC 3.1.1.31
   6-phospho-D-glucono-1-5-lactone + H2O <-> H+ + 6-Phospho-D-gluconate  (cytosol)
   Genes: gva:HMPREF0424_0183

Genes: svi:Svir_18020, gva:HMPREF0424_1334, mbj:KQ51_01759, phau:PH4a_17015, gva:HMPREF0424_0180, snu:SPNA45_01674, gva:HMPREF0424_0296, gva:HMPREF0424_0183, gvh:HMPREF9231_1168, stur:STURON_00823, gva:HMPREF0424_0185, gva:HMPREF0424_0903, gvg:HMPREF0421_20576, gva:HMPREF0424_0902, gva:HMPREF0424_1175, gva:HMPREF0424_1015, gva:HMPREF0424_0803